Lactobacillus_reuteri_CF48_3A_ (opencobra/cobratoolbox): Nucleotide salvage pathway
Organism: Limosilactobacillus reuteri CF48-3A
4 reactions and 4 genes.

1. Adenine Phosphoribosyltransferase, EC 2.4.2.7, 2.4.2.8
   Adenine + 5-Phospho-alpha-D-ribose 1-diphosphate → AMP + Diphosphate  (cytosol)
   Genes: 525341.3.peg.999

2. Guanine Phosphoribosyltransferase, EC 2.4.2.22, 2.4.2.7, 2.4.2.8
   Guanine + 5-Phospho-alpha-D-ribose 1-diphosphate → GMP + Diphosphate  (cytosol)
   Genes: 525341.3.peg.1032 or 525341.3.peg.396

3. Hypoxanthine Phosphoribosyltransferase (Hypoxanthine), EC 2.4.2.8
   Hypoxanthine + 5-Phospho-alpha-D-ribose 1-diphosphate → IMP + Diphosphate  (cytosol)
   Genes: 525341.3.peg.1032 or 525341.3.peg.396

4. uracil phosphoribosyltransferase, EC 2.4.2.9
   5-Phospho-alpha-D-ribose 1-diphosphate + uracil → Diphosphate + UMP  (cytosol)
   Genes: 525341.3.peg.277